240612_draft_model (AzizBenA/iABA974_SoF1_GEM): Exchange and demand reactions
Organism: an organism or community that the file does not name
9 reactions.

Boundary reactions, extracellular space, both ways: Trans 4 Hydroxy L proline; Arbutin 6-phosphate; Propanoyl phosphate; L-Rhamnose; D-tartrate.
Boundary reactions, cytosol, leaves the system: 5'-deoxyribose; 2-Octaprenyl-6-hydroxyphenol; P-Cresol; Heme O C49H56FeN4O5.